Transport in an organism or community that the file does not name (part 3 of 3)
Subsystem of S69_minglc_871_04-11-2021 (andreas-wagner-uzh/community-assembly-2022), a genome-scale metabolic model of an organism or community that the file does not name. It holds 775 reactions.
The model file names no subsystems; reactions are grouped by the subsystem or pathway that their identifiers have in BiGG, VMH, KEGG or MetaCyc, so a group may be only a fragment of its pathway.

536. ijo1366_T_ECOLI_1570_GTHRDabc2pp
   H2O [cytosol] + ATP [cytosol] + GSH [cytosol] -> ADP [cytosol] + Phosphate [cytosol] + gthrd [periplasm] + H+ [cytosol]

537. ijo1366_T_ECOLI_1941_MALTTRtexi
   malttr [extracellular space] -> malttr [periplasm]

538. ijo1366_T_ECOLI_1585_MALTTRabcpp
   H2O [cytosol] + ATP [cytosol] + malttr [periplasm] -> ADP [cytosol] + Phosphate [cytosol] + H+ [cytosol] + malttr [cytosol]

539. T_ECOLI_282_DM_AACALD
   aacald [cytosol] -> aacald [extracellular space]

540. ijo1366_T_ECOLI_1490_ALLtex
   all-D [extracellular space] <-> all-D [periplasm]

541. ijo1366_T_ECOLI_1491_ALLabcpp
   H2O [cytosol] + ATP [cytosol] + all-D [periplasm] -> ADP [cytosol] + Phosphate [cytosol] + H+ [cytosol] + all-D [cytosol]

542. T_ECOLI_1783_GALCTNLtex
   galctn-L [extracellular space] <-> galctn-L [periplasm]

543. T_ECOLI_1784_GALCTNLt2pp
   H+ [periplasm] + galctn-L [periplasm] -> H+ [cytosol] + galctn-L [cytosol]

544. ijo1366_T_ECOLI_1465_ACSERtpp
   O-Acetyl-L-serine [cytosol] -> acser [periplasm]

545. ijo1366_T_ECOLI_2045_TREtex
   tre [extracellular space] <-> tre [periplasm]

546. ijo1366_T_ECOLI_2003_TREptspp
   Phosphoenolpyruvate [cytosol] + tre [periplasm] -> Pyruvate [cytosol] + tre6p [cytosol]

547. ijo1366_T_ECOLI_1816_GLYBtex
   glyb [extracellular space] <-> glyb [periplasm]

548. ijo1366_T_ECOLI_1568_GLYBabcpp
   H2O [cytosol] + ATP [cytosol] + glyb [periplasm] -> ADP [cytosol] + Phosphate [cytosol] + H+ [cytosol] + glyb [cytosol]

549. ijo1366_T_ECOLI_1817_GLYBt2pp
   H+ [periplasm] + glyb [periplasm] -> H+ [cytosol] + glyb [cytosol]

550. ijo1366_ECOLI_1579_LIPACabcpp_nottransport
   H2O [cytosol] + ATP [cytosol] + Cold adapted KDO(2)-lipid (A) [cytosol] -> ADP [cytosol] + Phosphate [cytosol] + H+ [cytosol] + lipa_cold [periplasm]

551. ECOLI_1931_CLIPAtex_nottransport
   lipa_cold [periplasm] -> lipa_cold [extracellular space]

552. Cold lipid A transport via ABC system (periplasm to extracellular) (ijo1366_CLIPAabctex)
   H2O [cytosol] + ATP [cytosol] + lipa_cold [periplasm] -> ADP [cytosol] + Phosphate [cytosol] + H+ [cytosol] + lipa_cold [extracellular space]

553. ijo1366_T_ECOLI_1741_FE3HOXtonex
   H+ [periplasm] + fe3hox [extracellular space] -> H+ [cytosol] + fe3hox [periplasm]

554. ijo1366_T_ECOLI_1555_FE3HOXabcpp
   H2O [cytosol] + ATP [cytosol] + fe3hox [periplasm] -> ADP [cytosol] + Phosphate [cytosol] + H+ [cytosol] + fe3hox [cytosol]

555. ijo1366_T_ECOLI_1869_PIt2rpp
   Phosphate [periplasm] + H+ [periplasm] <-> Phosphate [cytosol] + H+ [cytosol]

556. ijo1366_T_ECOLI_2006_PItex
   pi [extracellular space] <-> Phosphate [periplasm]

557. ijo1366_T_ECOLI_1939_MALTHXtexi
   malthx [extracellular space] -> malthx [periplasm]

558. ijo1366_T_ECOLI_1583_MALTHXabcpp
   H2O [cytosol] + ATP [cytosol] + malthx [periplasm] -> ADP [cytosol] + Phosphate [cytosol] + H+ [cytosol] + Maltohexaose [cytosol]

559. ijo1366_T_ECOLI_1688_CYTDtex
   cytd [extracellular space] <-> cytd [periplasm]

560. ijo1366_T_ECOLI_1690_CYTDt2rpp
   H+ [periplasm] + cytd [periplasm] <-> H+ [cytosol] + cytd [cytosol]

561. ijo1366_T_ECOLI_1689_CYTDt2pp
   H+ [periplasm] + cytd [periplasm] -> H+ [cytosol] + cytd [cytosol]

562. ijo1366_T_ECOLI_1495_ANHGMtex
   anhgm [extracellular space] <-> anhgm [periplasm]

563. ijo1366_ECOLI_1496_AGMt2pp_nottransport
   H+ [periplasm] + anhgm [periplasm] -> H+ [cytosol] + N-Acetyl-D-glucosamine(anhydrous)N-Acetylmuramic acid [cytosol]

564. ijo1366_T_ECOLI_2037_TCYNTtex
   tcynt [extracellular space] <-> tcynt [periplasm]

565. ijo1366_T_ECOLI_2047_TSULtex
   tsul [extracellular space] <-> tsul [periplasm]

566. ijo1366_T_ECOLI_1637_TSULabcpp
   H2O [cytosol] + ATP [cytosol] + tsul [periplasm] -> ADP [cytosol] + Phosphate [cytosol] + H+ [cytosol] + tsul [cytosol]

567. ijo1366_T_ECOLI_1814_GLYALDtex
   glyald [extracellular space] <-> glyald [periplasm]

568. ijo1366_T_ECOLI_1815_GLYALDtpp
   glyald [periplasm] <-> glyald [cytosol]

569. ijo1366_T_ECOLI_2052_TYRtex
   tyr-L [extracellular space] <-> tyr-L [periplasm]

570. ijo1366_T_ECOLI_1886_TYRt2rpp
   H+ [periplasm] + tyr-L [periplasm] <-> H+ [cytosol] + L-Tyrosine [cytosol]

571. ijo1366_T_ECOLI_1834_GUAtex
   gua [extracellular space] <-> gua [periplasm]

572. ijo1366_T_ECOLI_1836_GUAtpp
   gua [periplasm] <-> gua [cytosol]

573. ijo1366_T_ECOLI_1835_GUAt2pp
   H+ [periplasm] + gua [periplasm] -> H+ [cytosol] + gua [cytosol]

574. ijo1366_T_ECOLI_1404_2AGPE120tipp
   2agpe120 [periplasm] -> 2-Acyl-sn-glycero-3-phosphoethanolamine (n-C12:0) [cytosol]

575. ijo1366_T_ECOLI_1919_INStex
   ins [extracellular space] <-> ins [periplasm]

576. ijo1366_T_ECOLI_1847_INSt2rpp
   H+ [periplasm] + ins [periplasm] <-> H+ [cytosol] + ins [cytosol]

577. ijo1366_T_ECOLI_1846_INSt2pp
   H+ [periplasm] + ins [periplasm] -> H+ [cytosol] + ins [cytosol]

578. ijo1366_T_ECOLI_1482_DALAtex
   ala-D [extracellular space] <-> ala-D [periplasm]

579. ijo1366_T_ECOLI_1483_DALAt2pp
   H+ [periplasm] + ala-D [periplasm] -> H+ [cytosol] + D-Alanine [cytosol]

580. ijo1366_T_ECOLI_1882_THYMt3pp
   H+ [periplasm] + thym [cytosol] -> H+ [cytosol] + thym [periplasm]

581. ijo1366_T_ECOLI_1492_ALLTNtex
   alltn [extracellular space] <-> alltn [periplasm]

582. ijo1366_T_ECOLI_1493_ALLTNt2rpp
   H+ [periplasm] + alltn [periplasm] <-> H+ [cytosol] + alltn [cytosol]

583. ijo1366_T_ECOLI_1616_PG180abcpp
   H2O [cytosol] + ATP [cytosol] + Phosphatidylglycerol (dioctadecanoyl, n-C18:0) [cytosol] -> ADP [cytosol] + Phosphate [cytosol] + H+ [cytosol] + pg180 [periplasm]

584. ijo1366_T_ECOLI_1771_G3PItex
   g3pi [extracellular space] <-> g3pi [periplasm]

585. ijo1366_T_ECOLI_1562_G3PIabcpp
   H2O [cytosol] + ATP [cytosol] + g3pi [periplasm] -> ADP [cytosol] + Phosphate [cytosol] + H+ [cytosol] + g3pi [cytosol]

586. ijo1366_T_ECOLI_2038_THMtex
   thm [extracellular space] <-> thm [periplasm]

587. ijo1366_T_ECOLI_1635_THMabcpp
   H2O [cytosol] + ATP [cytosol] + thm [periplasm] -> ADP [cytosol] + Phosphate [cytosol] + H+ [cytosol] + thm [cytosol]

588. ijo1366_T_ECOLI_1462_ACNAMtex
   acnam [extracellular space] <-> acnam [periplasm]

589. ijo1366_T_ECOLI_1463_ACNAMt2pp
   H+ [periplasm] + acnam [periplasm] -> H+ [cytosol] + acnam [cytosol]

590. ijo1366_T_ECOLI_1980_NMNtex
   nmn [extracellular space] <-> nmn [periplasm]

591. ijo1366_T_ECOLI_1899_NMNt7pp
   H2O [cytosol] + nmn [periplasm] -> H+ [cytosol] + ribose-5-phosphate [cytosol] + Nicotinamide [cytosol]

592. ijo1366_T_ECOLI_1981_NMNPtpp
   nmn [periplasm] -> Nicotinamide ribonucleotide [cytosol]

593. ijo1366_T_ECOLI_1611_PG120abcpp
   H2O [cytosol] + ATP [cytosol] + Phosphatidylglycerol (didodecanoyl, n-C12:0) [cytosol] -> ADP [cytosol] + Phosphate [cytosol] + H+ [cytosol] + pg120 [periplasm]

594. ijo1366_T_ECOLI_2059_UDPGLCURtex
   udpglcur [extracellular space] <-> udpglcur [periplasm]

595. T_ECOLI_270_DM_5DRIB
   5'-deoxyribose [cytosol] -> 5'-deoxyribose [extracellular space]

596. ijo1366_T_ECOLI_2072_XYLtex
   xyl-D [extracellular space] <-> xyl-D [periplasm]

597. ijo1366_T_ECOLI_1640_XYLabcpp
   H2O [cytosol] + ATP [cytosol] + xyl-D [periplasm] -> ADP [cytosol] + Phosphate [cytosol] + H+ [cytosol] + xyl-D [cytosol]

598. ijo1366_T_ECOLI_1894_XYLt2pp
   H+ [periplasm] + xyl-D [periplasm] -> H+ [cytosol] + xyl-D [cytosol]

599. ijo1366_T_ECOLI_1411_2AGPG120tipp
   2agpg120 [periplasm] -> 2-Acyl-sn-glycero-3-phosphoglycerol (n-C12:0) [cytosol]

600. ijo1366_T_ECOLI_2004_PHEtex
   phe-L [extracellular space] <-> phe-L [periplasm]

601. ijo1366_T_ECOLI_1868_PHEt2rpp
   phe-L [periplasm] + H+ [periplasm] <-> L-Phenylalanine [cytosol] + H+ [cytosol]

602. ijo1366_ECOLI_2055_UDCPPtppi_nottransport
   udcpp [periplasm] -> Undecaprenylphosphate [cytosol]

603. ijo1366_T_ECOLI_1825_GLYCLTtex
   glyclt [extracellular space] <-> glyclt [periplasm]

604. ijo1366_T_ECOLI_1943_MANtex
   man [extracellular space] <-> man [periplasm]

605. ijo1366_T_ECOLI_1944_MANptspp
   Phosphoenolpyruvate [cytosol] + man [periplasm] -> Pyruvate [cytosol] + man6p [cytosol]

606. ijo1366_T_ECOLI_1698_DDCAtexi
   ddca [extracellular space] -> ddca [periplasm]

607. ijo1366_ECOLI_1530_FACOAL120t2pp_nottransport
   ATP [cytosol] + CoA [cytosol] + H+ [periplasm] + ddca [periplasm] -> PPi [cytosol] + AMP [cytosol] + H+ [cytosol] + ddcacoa [cytosol]

608. ijo1366_T_ECOLI_1467_ADEtex
   ade [extracellular space] <-> ade [periplasm]

609. ijo1366_T_ECOLI_1468_ADEt2rpp
   H+ [periplasm] + ade [periplasm] <-> H+ [cytosol] + Adenine [cytosol]

610. ijo1366_T_ECOLI_1733_FE2tex
   fe2 [extracellular space] <-> Fe2+ [periplasm]

611. ijo1366_T_ECOLI_1551_FE2abcpp
   H2O [cytosol] + ATP [cytosol] + Fe2+ [periplasm] -> ADP [cytosol] + Phosphate [cytosol] + Fe2+ [cytosol] + H+ [cytosol]

612. ijo1366_T_ECOLI_1732_FE2t3pp
   Fe2+ [cytosol] + H+ [periplasm] -> Fe2+ [periplasm] + H+ [cytosol]

613. ijo1366_T_ECOLI_1735_FE2t2pp
   Fe2+ [periplasm] + H+ [periplasm] -> Fe2+ [cytosol] + H+ [cytosol]

614. ijo1366_T_ECOLI_1734_FE2tpp
   Fe2+ [periplasm] -> Fe2+ [cytosol]

615. ijo1366_T_ECOLI_1829_GSNtex
   gsn [extracellular space] <-> gsn [periplasm]

616. ijo1366_T_ECOLI_1830_GSNt2pp
   H+ [periplasm] + gsn [periplasm] -> H+ [cytosol] + gsn [cytosol]

617. ijo1366_T_ECOLI_2068_XANtex
   xan [extracellular space] <-> xan [periplasm]

618. ijo1366_T_ECOLI_1892_XANt2pp
   H+ [periplasm] + xan [periplasm] -> H+ [cytosol] + xan [cytosol]

619. ijo1366_T_ECOLI_2069_XANtpp
   xan [periplasm] <-> xan [cytosol]

620. ijo1366_T_ECOLI_2054_UACGAMtex
   uacgam [extracellular space] <-> uacgam [periplasm]

621. ijo1366_T_ECOLI_1699_DGMPtex
   dgmp [extracellular space] <-> dGMP [periplasm]

622. ijo1366_T_ECOLI_1767_G1Ptex
   g1p [extracellular space] <-> g1p [periplasm]

623. ijo1366_T_ECOLI_1623_PGP180abcpp
   H2O [cytosol] + ATP [cytosol] + Phosphatidylglycerophosphate (dioctadecanoyl, n-C18:0) [cytosol] -> ADP [cytosol] + Phosphate [cytosol] + H+ [cytosol] + pgp180 [periplasm]

624. ijo1366_T_ECOLI_1643_BUTtex
   but [extracellular space] <-> but [periplasm]

625. ijo1366_T_ECOLI_1644_BUTt2rpp
   H+ [periplasm] + but [periplasm] <-> H+ [cytosol] + but [cytosol]

626. ijo1366_T_ECOLI_1600_PA160abcpp
   H2O [cytosol] + ATP [cytosol] + 1,2-dihexadecanoyl-sn-glycerol 3-phosphate [cytosol] -> ADP [cytosol] + Phosphate [cytosol] + H+ [cytosol] + pa160 [periplasm]

627. ijo1366_T_ECOLI_1945_MAN6Ptex
   man6p [extracellular space] <-> man6p [periplasm]

628. ijo1366_T_ECOLI_1946_MAN6Pt6_2pp
   2 Phosphate [cytosol] + man6p [periplasm] -> 2 Phosphate [periplasm] + man6p [cytosol]

629. ijo1366_T_ECOLI_2013_PROtex
   pro-L [extracellular space] <-> pro-L [periplasm]

630. ijo1366_T_ECOLI_1627_PROabcpp
   H2O [cytosol] + ATP [cytosol] + pro-L [periplasm] -> ADP [cytosol] + Phosphate [cytosol] + H+ [cytosol] + L-Proline [cytosol]

631. ijo1366_T_ECOLI_2008_PPAtex
   ppa [extracellular space] <-> ppa [periplasm]

632. ijo1366_T_ECOLI_2036_TAURtex
   taur [extracellular space] <-> taur [periplasm]

633. ijo1366_T_ECOLI_1634_TAURabcpp
   H2O [cytosol] + ATP [cytosol] + taur [periplasm] -> ADP [cytosol] + Phosphate [cytosol] + H+ [cytosol] + taur [cytosol]

634. ijo1366_T_ECOLI_1930_LEUtex
   leu-L [extracellular space] <-> leu-L [periplasm]

635. ijo1366_T_ECOLI_1578_LEUabcpp
   H2O [cytosol] + ATP [cytosol] + leu-L [periplasm] -> ADP [cytosol] + Phosphate [cytosol] + H+ [cytosol] + L-Leucine [cytosol]

636. ijo1366_T_ECOLI_1854_LEUt2rpp
   H+ [periplasm] + leu-L [periplasm] <-> H+ [cytosol] + L-Leucine [cytosol]

637. ijo1366_T_ECOLI_1982_NOtex
   no [extracellular space] <-> no [periplasm]

638. ijo1366_T_ECOLI_1983_NOtpp
   no [periplasm] <-> no [cytosol]

639. ijo1366_T_ECOLI_1409_2AGPE180tipp
   2agpe180 [periplasm] -> 2-Acyl-sn-glycero-3-phosphoethanolamine (n-C18:0) [cytosol]

640. ijo1366_T_ECOLI_1669_CPGNtonex
   H+ [periplasm] + cpgn [extracellular space] -> H+ [cytosol] + cpgn [periplasm]

641. ijo1366_T_ECOLI_1541_CPGNabcpp
   H2O [cytosol] + ATP [cytosol] + cpgn [periplasm] -> ADP [cytosol] + Phosphate [cytosol] + H+ [cytosol] + cpgn [cytosol]

642. ijo1366_T_ECOLI_1715_DTMPtex
   dtmp [extracellular space] <-> dtmp [periplasm]

643. ECOLI_1720_ENLIPAtex_nottransport
   enlipa [periplasm] -> enlipa [extracellular space]

644. ijo1366_T_ECOLI_1484_ALAtex
   ala-L [extracellular space] <-> L-Alanine [periplasm]

645. ijo1366_T_ECOLI_1486_ALAt2pp
   L-Alanine [periplasm] + H+ [periplasm] -> L-Alanine [cytosol] + H+ [cytosol]

646. ijo1366_T_ECOLI_1485_ALAabcpp
   H2O [cytosol] + ATP [cytosol] + L-Alanine [periplasm] -> ADP [cytosol] + Phosphate [cytosol] + L-Alanine [cytosol] + H+ [cytosol]

647. ijo1366_T_ECOLI_1958_MNtex
   mn2 [extracellular space] <-> mn2 [periplasm]

648. ijo1366_T_ECOLI_1959_MN2tpp
   mn2 [periplasm] -> Manganese [cytosol]

649. ijo1366_T_ECOLI_1861_MN2t3pp
   Manganese [cytosol] + H+ [periplasm] -> mn2 [periplasm] + H+ [cytosol]

650. ijo1366_T_ECOLI_1862_MNt2pp
   mn2 [periplasm] + H+ [periplasm] -> Manganese [cytosol] + H+ [cytosol]

651. ijo1366_T_ECOLI_1748_FEOXAMtonex
   H+ [periplasm] + feoxam [extracellular space] -> H+ [cytosol] + feoxam [periplasm]

652. ijo1366_T_ECOLI_1558_FEOXAMabcpp
   H2O [cytosol] + ATP [cytosol] + feoxam [periplasm] -> ADP [cytosol] + Phosphate [cytosol] + H+ [cytosol] + Generic ferrioxamine-Fe-III [cytosol]

653. ijo1366_T_ECOLI_1808_GLUtex
   glu-L [extracellular space] <-> glu-L [periplasm]

654. ijo1366_T_ECOLI_1567_GLUabcpp
   H2O [cytosol] + ATP [cytosol] + glu-L [periplasm] -> ADP [cytosol] + Phosphate [cytosol] + L-Glutamate [cytosol] + H+ [cytosol]

655. ijo1366_T_ECOLI_1408_2AGPE161tipp
   2agpe161 [periplasm] -> 2-Acyl-sn-glycero-3-phosphoethanolamine (n-C16:1) [cytosol]

656. ijo1366_T_ECOLI_1848_Kt3pp
   H+ [periplasm] + K+ [cytosol] -> H+ [cytosol] + k [periplasm]

657. ijo1366_T_ECOLI_1614_PG160abcpp
   H2O [cytosol] + ATP [cytosol] + Phosphatidylglycerol (dihexadecanoyl, n-C16:0) [cytosol] -> ADP [cytosol] + Phosphate [cytosol] + H+ [cytosol] + pg160 [periplasm]

658. ijo1366_T_ECOLI_1999_PACALDtex
   pacald [extracellular space] <-> pacald [periplasm]

659. ijo1366_T_ECOLI_1867_PACALDt2rpp
   H+ [periplasm] + pacald [periplasm] <-> H+ [cytosol] + pacald [cytosol]

660. ijo1366_T_ECOLI_1478_AKGtex
   akg [extracellular space] <-> akg [periplasm]

661. ijo1366_T_ECOLI_1479_AKGt2rpp
   akg [periplasm] + H+ [periplasm] <-> 2-Oxoglutarate [cytosol] + H+ [cytosol]

662. ijo1366_T_ECOLI_1605_PE140abcpp
   H2O [cytosol] + ATP [cytosol] + Phosphatidylethanolamine (ditetradecanoyl, n-C14:0) [cytosol] -> ADP [cytosol] + Phosphate [cytosol] + H+ [cytosol] + pe140 [periplasm]

663. ijo1366_T_ECOLI_1446_ACtex
   ac [extracellular space] <-> ac [periplasm]

664. ijo1366_T_ECOLI_2021_RMNtex
   rmn [extracellular space] <-> rmn [periplasm]

665. ijo1366_T_ECOLI_1875_RMNtpp
   H+ [periplasm] + rmn [periplasm] -> H+ [cytosol] + rmn [cytosol]

666. ijo1366_T_ECOLI_1736_FE3tex
   fe3 [extracellular space] <-> fe3 [periplasm]

667. ijo1366_T_ECOLI_1552_FE3abcpp
   H2O [cytosol] + ATP [cytosol] + fe3 [periplasm] -> ADP [cytosol] + Phosphate [cytosol] + H+ [cytosol] + fe3 [cytosol]

668. ijo1366_T_ECOLI_1488_ALAALAtex
   alaala [extracellular space] <-> alaala [periplasm]

669. ijo1366_T_ECOLI_1489_ALAALAabcpp
   H2O [cytosol] + ATP [cytosol] + alaala [periplasm] -> ADP [cytosol] + Phosphate [cytosol] + H+ [cytosol] + alaala [cytosol]

670. ijo1366_T_ECOLI_1960_MNLtex
   mnl [extracellular space] <-> mnl [periplasm]

671. ijo1366_T_ECOLI_1961_MNLptspp
   Phosphoenolpyruvate [cytosol] + mnl [periplasm] -> Pyruvate [cytosol] + mnl1p [cytosol]

672. ijo1366_T_ECOLI_1661_CO2tex
   co2 [extracellular space] <-> co2 [periplasm]

673. ijo1366_T_ECOLI_1399_23CUMPtex
   23cump [extracellular space] <-> 23cump [periplasm]

674. ijo1366_ECOLI_1498_AGM4Pt2pp_nottransport
   H+ [periplasm] + anhgm4p [periplasm] -> H+ [cytosol] + N-Acetyl-D-glucosamine(anhydrous)N-Acetylmuramyl-tetrapeptide [cytosol]

675. ijo1366_T_ECOLI_1694_DCAtex
   dca [extracellular space] <-> dca [periplasm]

676. ijo1366_ECOLI_1529_FACOAL100t2pp_nottransport
   ATP [cytosol] + CoA [cytosol] + H+ [periplasm] + dca [periplasm] -> PPi [cytosol] + AMP [cytosol] + H+ [cytosol] + Decanoyl-CoA [cytosol]

677. ijo1366_T_ECOLI_1454_ACGAL1Ptex
   acgal1p [extracellular space] <-> acgal1p [periplasm]

678. ijo1366_T_ECOLI_1768_G3PCtex
   g3pc [extracellular space] <-> g3pc [periplasm]

679. ijo1366_T_ECOLI_1559_G3PCabcpp
   H2O [cytosol] + ATP [cytosol] + g3pc [periplasm] -> ADP [cytosol] + Phosphate [cytosol] + H+ [cytosol] + g3pc [cytosol]

680. ijo1366_T_ECOLI_1500_ARBtex
   arab-L [extracellular space] <-> arab-L [periplasm]

681. ijo1366_T_ECOLI_1502_ARBt2rpp
   H+ [periplasm] + arab-L [periplasm] <-> H+ [cytosol] + arab-L [cytosol]

682. ijo1366_T_ECOLI_1499_ARBt3ipp
   H+ [periplasm] + arab-L [cytosol] -> H+ [cytosol] + arab-L [periplasm]

683. ijo1366_T_ECOLI_1501_ARBabcpp
   H2O [cytosol] + ATP [cytosol] + arab-L [periplasm] -> ADP [cytosol] + Phosphate [cytosol] + H+ [cytosol] + arab-L [cytosol]

684. T_ECOLI_1503_ARBTNtonex
   H+ [periplasm] + arbtn [extracellular space] -> H+ [cytosol] + arbtn [periplasm]

685. T_ECOLI_1504_ARBTNabcpp
   H2O [cytosol] + ATP [cytosol] + arbtn [periplasm] -> ADP [cytosol] + Phosphate [cytosol] + H+ [cytosol] + arbtn [cytosol]

686. ijo1366_T_ECOLI_1449_ACACtex
   acac [extracellular space] <-> acac [periplasm]

687. ijo1366_T_ECOLI_1450_ACACt2pp
   H+ [periplasm] + acac [periplasm] <-> H+ [cytosol] + acac [cytosol]

688. ijo1366_T_ECOLI_1601_PA161abcpp
   H2O [cytosol] + ATP [cytosol] + 1,2-dihexadec-9-enoyl-sn-glycerol 3-phosphate [cytosol] -> ADP [cytosol] + Phosphate [cytosol] + H+ [cytosol] + pa161 [periplasm]

689. ijo1366_T_ECOLI_1518_ASPtex
   asp-L [extracellular space] <-> asp-L [periplasm]

690. ijo1366_T_ECOLI_1520_ASPt2_3pp
   asp-L [periplasm] + 3 H+ [periplasm] -> L-Aspartate [cytosol] + 3 H+ [cytosol]

691. ijo1366_ASPt2pp_copy2
   asp-L [periplasm] + H+ [periplasm] <-> L-Aspartate [cytosol] + H+ [cytosol]

692. ijo1366_T_ECOLI_1522_ASPt2pp
   asp-L [periplasm] + H+ [periplasm] -> L-Aspartate [cytosol] + H+ [cytosol]

693. ijo1366_T_ECOLI_1519_ASPt2_2pp
   asp-L [periplasm] + 2 H+ [periplasm] -> L-Aspartate [cytosol] + 2 H+ [cytosol]

694. ijo1366_T_ECOLI_1521_ASPabcpp
   H2O [cytosol] + ATP [cytosol] + asp-L [periplasm] -> ADP [cytosol] + Phosphate [cytosol] + L-Aspartate [cytosol] + H+ [cytosol]

695. T_ECOLI_1953_METSOX1tex
   metsox-S-L [extracellular space] <-> metsox-S-L [periplasm]

696. T_ECOLI_1590_METSOX1abcpp
   H2O [cytosol] + ATP [cytosol] + metsox-S-L [periplasm] -> ADP [cytosol] + Phosphate [cytosol] + H+ [cytosol] + metsox-S-L [cytosol]

697. ijo1366_T_ECOLI_1620_PGP141abcpp
   H2O [cytosol] + ATP [cytosol] + Phosphatidylglycerophosphate (ditetradec-7-enoyl, n-C14:1) [cytosol] -> ADP [cytosol] + Phosphate [cytosol] + H+ [cytosol] + pgp141 [periplasm]

698. ijo1366_T_ECOLI_1923_D_LACtex
   D-Lactate [extracellular space] <-> lac-D [periplasm]

699. ijo1366_T_ECOLI_1850_D_LACt2pp
   H+ [periplasm] + lac-D [periplasm] <-> H+ [cytosol] + lac-D [cytosol]

700. ijo1366_T_ECOLI_1431_34dhpactex
   34dhpac [extracellular space] <-> 34dhpac [periplasm]

701. ijo1366_T_ECOLI_1679_CUtex
   cu [extracellular space] <-> cu [periplasm]

702. ijo1366_T_ECOLI_1386_12DGR180tipp
   12dgr180 [periplasm] -> 1,2-Diacyl-sn-glycerol (dioctadecanoyl, n-C18:0) [cytosol]

703. ijo1366_T_ECOLI_1405_2AGPE140tipp
   2agpe140 [periplasm] -> 2-Acyl-sn-glycero-3-phosphoethanolamine (n-C14:0) [cytosol]

704. ijo1366_T_ECOLI_1645_BUTSO3tex
   butso3 [extracellular space] <-> butso3 [periplasm]

705. ijo1366_T_ECOLI_1523_BUTSO3abcpp
   H2O [cytosol] + ATP [cytosol] + butso3 [periplasm] -> ADP [cytosol] + Phosphate [cytosol] + H+ [cytosol] + Butanesulfonate [cytosol]

706. ijo1366_T_ECOLI_1716_DUMPtex
   dump [extracellular space] <-> dump [periplasm]

707. ijo1366_T_ECOLI_1993_OCDCAtexi
   ocdca [extracellular space] -> ocdca [periplasm]

708. ijo1366_ECOLI_1534_FACOAL180t2pp_nottransport
   ATP [cytosol] + CoA [cytosol] + H+ [periplasm] + ocdca [periplasm] -> PPi [cytosol] + AMP [cytosol] + H+ [cytosol] + stcoa [cytosol]

709. ijo1366_T_ECOLI_2042_THMDtex
   thymd [extracellular space] <-> thymd [periplasm]

710. ijo1366_T_ECOLI_1883_THMDt2pp
   H+ [periplasm] + thymd [periplasm] -> H+ [cytosol] + thymd [cytosol]

711. ijo1366_T_ECOLI_1884_THMDt2rpp
   H+ [periplasm] + thymd [periplasm] <-> H+ [cytosol] + thymd [cytosol]

712. 3-hydroxypropionate transport via diffusion (extracellular to periplasm) (ijo1366_3HPPtex)
   3-Hydroxypropanoate; C01013 [extracellular space] <-> 3-Hydroxypropanoate; C01013 [periplasm]

713. 3-hydroxypropionate transport via proton symport (periplasm) (ijo1366_3HPPtpp)
   H+ [cytosol] + 3hpp [cytosol] -> 3-Hydroxypropanoate; C01013 [periplasm] + H+ [periplasm]

714. 5-Methylthio-D-ribose transport via proton diffusion (extracellular to periplasm) (ijo1366_5MTRtex)
   5-Methylthio-D-ribose; C03089 [extracellular space] <-> 5-Methylthio-D-ribose; C03089 [periplasm]

715. 5-Methylthio-D-ribose transport via proton symport (periplasm) (ijo1366_5MTRtpp)
   H+ [cytosol] + 5mtr [cytosol] -> 5-Methylthio-D-ribose; C03089 [periplasm] + H+ [periplasm]

716. Arabinose modified core oligosaccharide lipid A transport via ABC system (periplasm to extracellular) (ijo1366_ACOLIPAabctex)
   H2O [cytosol] + ATP [cytosol] + acolipa [periplasm] -> ADP [cytosol] + Phosphate [cytosol] + H+ [cytosol] + acolipa [extracellular space]

717. Aerobactin transport via ton system (extracellular) (ijo1366_ARBTNtonex)
   H+ [periplasm] + Aerobactin [extracellular space] -> H+ [cytosol] + Aerobactin [periplasm]

718. Aerobactin transport via ABC system (periplasm) (ijo1366_ARBTNabcpp)
   H2O [cytosol] + ATP [cytosol] + Aerobactin [periplasm] -> ADP [cytosol] + Phosphate [cytosol] + H+ [cytosol] + Aerobactin [cytosol]

719. Arbutin transport via diffusion (extracellular to periplasm) (ijo1366_ARBTtex)
   Arbutin; C06186 [extracellular space] -> Arbutin; C06186 [periplasm]

720. Arbutin transport via PEP:Pyr PTS (periplasm) (ijo1366_ARBTptspp)
   Phosphoenolpyruvate [cytosol] + Arbutin; C06186 [periplasm] -> Pyruvate [cytosol] + arbt6p [cytosol]

721. Biotin transport via diffusion (extracellular to periplasm) (ijo1366_BTNtex)
   Biotin; C00120 [extracellular space] <-> Biotin; C00120 [periplasm]

722. Biotin transport via proton symport (periplasm) (ijo1366_BTNt2ipp)
   H+ [periplasm] + Biotin; C00120 [periplasm] -> H+ [cytosol] + btn [cytosol]

723. Chitobiose transport via diffusion (extracellular to periplasm) (ijo1366_CHTBStex)
   N,N'-diacetylchitobiose; C01674 [extracellular space] <-> N,N'-diacetylchitobiose; C01674 [periplasm]

724. Chitobiose transport via PEP:Pyr PTS (periplasm) (ijo1366_CHTBSptspp)
   Phosphoenolpyruvate [cytosol] + N,N'-diacetylchitobiose; C01674 [periplasm] -> Pyruvate [cytosol] + Diacetylchitobiose-6-phosphate [cytosol]

725. Chloride (Cl-1) transport via diffusion (extracellular to periplasm) (ijo1366_CLtex)
   Chloride; C00698 [extracellular space] <-> Chloride; C00698 [periplasm]

726. Chloride transport out via proton antiport (2:1) (periplasm) (ijo1366_CLt3_2pp)
   H+ [cytosol] + 2 Chloride; C00698 [periplasm] -> H+ [periplasm] + 2 cl [cytosol]

727. Core oligosaccharide lipid A diphosphate transport via ABC system (periplasm to extracellular) (ijo1366_COLIPAPabctex)
   H2O [cytosol] + ATP [cytosol] + Core oligosaccharide lipid A diphosphate [periplasm] -> ADP [cytosol] + Phosphate [cytosol] + H+ [cytosol] + Core oligosaccharide lipid A diphosphate [extracellular space]

728. Enterobacterial common antigen (x4) core oligosaccharide lipid A transport via ABC system (periplasm to extracellular) (ijo1366_ECA4COLIPAabctex)
   H2O [cytosol] + ATP [cytosol] + eca4colipa [periplasm] -> ADP [cytosol] + Phosphate [cytosol] + H+ [cytosol] + eca4colipa [extracellular space]

729. Phosphoethanolamine lipid A transport via ABC system (periplasm to extracellular) (ijo1366_ENLIPAabctex)
   H2O [cytosol] + ATP [cytosol] + enlipa [periplasm] -> ADP [cytosol] + Phosphate [cytosol] + H+ [cytosol] + enlipa [extracellular space]

730. Fe(III)hydroxamate unloaded secretion (ijo1366_FE3HOXUtex)
   H+ [periplasm] + fe3hox-un [cytosol] -> H+ [cytosol] + fe3hox-un [periplasm]

731. Ferrichrome (minus Fe) secretion (to periplasm) (ijo1366_FECRMUtpp)
   H+ [periplasm] + fecrm-un [cytosol] -> H+ [cytosol] + fecrm-un [periplasm]

732. Ferroxamine (minus Fe3) secretion (to periplasm) (ijo1366_FEOXAMUtpp)
   H+ [periplasm] + feoxam-un [cytosol] -> H+ [cytosol] + feoxam-un [periplasm]

733. L-galactonate transport via diffusion (extracellular to periplasm) (ijo1366_GALCTNLtex)
   L-Galactonate; C15930 [extracellular space] <-> L-Galactonate; C15930 [periplasm]

734. L-galactonate transport via proton symport (periplasm) (ijo1366_GALCTNLt2pp)
   H+ [periplasm] + L-Galactonate; C15930 [periplasm] -> H+ [cytosol] + galctn-L [cytosol]

735. L-alanyl-D-glutamate transport via diffusion (extracellular to periplasm) (ijo1366_LALADGLUtex)
   L-alanine-D-glutamate [extracellular space] <-> L-alanine-D-glutamate [periplasm]

736. L-alanyl-D-glutamate transport in via proton symport (periplasm) (ijo1366_LALADGLUtpp)
   H+ [periplasm] + L-alanine-D-glutamate [periplasm] -> H+ [cytosol] + L-alanine-D-glutamate [cytosol]

737. L-alanyl-L-glutamate transport via diffusion (extracellular to periplasm) (ijo1366_LALALGLUtex)
   L-alanine-L-glutamate [extracellular space] <-> L-alanine-L-glutamate [periplasm]

738. L-alanyl-L-glutamate transport in via proton symport (periplasm) (ijo1366_LALALGLUtpp)
   H+ [periplasm] + L-alanine-L-glutamate [periplasm] -> H+ [cytosol] + L-alanine-L-glutamate [cytosol]

739. Lipoate transport via diffusion (extracellular to periplasm) (ijo1366_LIPOtex)
   Lipoate; C00725 [extracellular space] <-> Lipoate; C00725 [periplasm]

740. Lipoate transport via proton symport (periplasm) (ijo1366_LIPOt2pp)
   H+ [periplasm] + Lipoate; C00725 [periplasm] -> H+ [cytosol] + lipoate [cytosol]

741. Methanol transport via diffusion (extracellular to periplasm) (ijo1366_MEOHtex)
   Methanol; C00132 [extracellular space] <-> Methanol; C00132 [periplasm]

742. Methanol reversible transport via diffusion (periplasm) (ijo1366_MEOHtrpp)
   Methanol; C00132 [periplasm] <-> meoh [cytosol]

743. L-methionine S-oxide diffusion (extracellular) (ijo1366_METSOX1tex)
   metsox_S__L_e; L-Methionine Sulfoxide [extracellular space] <-> metsox_S__L_p; L-Methionine Sulfoxide [periplasm]

744. L-methionine S-oxide transport via ABC system (periplasm) (ijo1366_METSOX1abcpp)
   H2O [cytosol] + ATP [cytosol] + metsox_S__L_p; L-Methionine Sulfoxide [periplasm] -> ADP [cytosol] + Phosphate [cytosol] + H+ [cytosol] + metsox-S-L [cytosol]

745. Murein polymerizing transglycosylase (ijo1366_MPTG)
   2 uaagmda [cytosol] -> 2 H+ [cytosol] + 2 udcpdp [cytosol] + murein5p5p [periplasm]

746. Pyridoxamine transport via diffusion (extracellular) (ijo1366_PYDAMtex)
   Pyridoxamine; C00534 [extracellular space] <-> Pyridoxamine; C00534 [periplasm]

747. Pyridoxamine import (ijo1366_PYDAMtpp)
   Pyridoxamine; C00534 [periplasm] -> pydam [cytosol]

748. Pyridoxine transport via diffusion (extracellular) (ijo1366_PYDXNtex)
   Pyridoxine; C00314 [extracellular space] <-> Pyridoxine; C00314 [periplasm]

749. Pyridoxine import (ijo1366_PYDXNtpp)
   Pyridoxine; C00314 [periplasm] -> pydxn [cytosol]

750. Pyridoxal transport via diffusion (extracellular) (ijo1366_PYDXtex)
   Pyridoxal; C00250 [extracellular space] <-> Pyridoxal; C00250 [periplasm]

751. Pyridoxal import (ijo1366_PYDXtpp)
   Pyridoxal; C00250 [periplasm] -> pydx [cytosol]

752. Quinate transport via diffusion (extracellular to periplasm) (ijo1366_QUIN2tex)
   Quinate; C00296 [extracellular space] <-> Quinate; C00296 [periplasm]

753. Quinate transport (periplasm) (ijo1366_QUIN2tpp)
   Quinate; C00296 [periplasm] <-> quin [cytosol]

754. D-tartrate transport via diffusion (extracellular to periplasm) (ijo1366_TARTRDtex)
   D-tartrate; C02107 [extracellular space] <-> D-tartrate; C02107 [periplasm]

755. D-tartrate transport via proton symport (3 H) (periplasm) (ijo1366_TARTt2_3pp)
   3 H+ [periplasm] + D-tartrate; C02107 [periplasm] -> 3 H+ [cytosol] + tartr-D [cytosol]

756. ijo1366_T_ECOLI_1526_CD2abcpp
   H2O [cytosol] + ATP [cytosol] + cd2 [cytosol] -> ADP [cytosol] + Phosphate [cytosol] + H+ [cytosol] + cd2 [periplasm]

757. ijo1366_T_ECOLI_1653_CD2tpp
   cd2 [periplasm] -> cd2 [cytosol]

758. ijo1366_T_ECOLI_1651_CD2t3pp
   H+ [periplasm] + cd2 [cytosol] -> H+ [cytosol] + cd2 [periplasm]

759. ijo1366_T_ECOLI_1672_CRNt8pp
   crn [periplasm] + crn-D [cytosol] -> crn [cytosol] + crn-D [periplasm]

760. ijo1366_T_ECOLI_1542_CRNDabcpp
   H2O [cytosol] + ATP [cytosol] + crn-D [periplasm] -> ADP [cytosol] + Phosphate [cytosol] + H+ [cytosol] + crn-D [cytosol]

761. ijo1366_T_ECOLI_1670_CRNDt2rpp
   H+ [periplasm] + crn-D [periplasm] <-> H+ [cytosol] + crn-D [cytosol]

762. Chloramphenicol transport via diffusion (extracellular to periplasm) (ijo1366_CMtex)
   Chloramphenicol; C00918 [extracellular space] <-> Chloramphenicol; C00918 [periplasm]

763. Chloramphenicol transport via TolC system (ijo1366_CMtpp)
   H+ [periplasm] + Chloramphenicol; C00918 [periplasm] -> H+ [cytosol] + Chloramphenicol; C00918 [extracellular space]

764. Doxorubicin transport via diffusion (extracellular to periplasm) (ijo1366_DOXRBCNtex)
   Doxorubicin; C01661 [extracellular space] <-> Doxorubicin; C01661 [periplasm]

765. Doxorubicin transport via TolC system (ijo1366_DOXRBCNtpp)
   H+ [periplasm] + Doxorubicin; C01661 [periplasm] -> H+ [cytosol] + Doxorubicin; C01661 [extracellular space]

766. Fusidic acid transport via diffusion (extracellular to periplasm) (ijo1366_FUSAtex)
   Fusidic acid; C06694 [extracellular space] <-> Fusidic acid; C06694 [periplasm]

767. Fusidic acid transport via TolC system (ijo1366_FUSAtpp)
   H+ [periplasm] + Fusidic acid; C06694 [periplasm] -> H+ [cytosol] + Fusidic acid; C06694 [extracellular space]

768. Minocycline transport via diffusion (extracellular to periplasm) (ijo1366_MINCYCtex)
   Minocycline; C07225 [extracellular space] <-> Minocycline; C07225 [periplasm]

769. Minocycline transport via TolC system (ijo1366_MINCYCtpp)
   H+ [periplasm] + Minocycline; C07225 [periplasm] -> H+ [cytosol] + Minocycline; C07225 [extracellular space]

770. Novobiocin transport via diffusion (extracellular to periplasm) (ijo1366_NOVBCNtex)
   Novobiocin; C05080 [extracellular space] <-> Novobiocin; C05080 [periplasm]

771. Novobiocin transport via TolC system (ijo1366_NOVBCNtpp)
   H+ [periplasm] + Novobiocin; C05080 [periplasm] -> H+ [cytosol] + Novobiocin; C05080 [extracellular space]

772. Rifampin transport via diffusion (extracellular to periplasm) (ijo1366_RFAMPtex)
   Rifampin; C06688 [extracellular space] <-> Rifampin; C06688 [periplasm]

773. Rifampin transport via TolC system (ijo1366_RFAMPtpp)
   H+ [periplasm] + Rifampin; C06688 [periplasm] -> H+ [cytosol] + Rifampin; C06688 [extracellular space]

774. Tetracycline transport via diffusion (extracellular to periplasm) (ijo1366_TTRCYCtex)
   Tetracycline; C06570 [extracellular space] <-> Tetracycline; C06570 [periplasm]

775. Tetracycline transport via TolC system (ijo1366_TTRCYCtpp)
   H+ [periplasm] + Tetracycline; C06570 [periplasm] -> H+ [cytosol] + Tetracycline; C06570 [extracellular space]